Gut microbiome atlas model msp_0075: Benzoate degradation
Organism: Lachnospiraceae bacterium GAM79 / [Clostridium] sp. CAG:91 & sp. 2789STDY5834873 (metagenomic species pangenome msp_0075)
9 reactions.
The model file names no subsystems; reactions are grouped by the subsystem or pathway that their identifiers have in BiGG, VMH, KEGG or MetaCyc, so a group may be only a fragment of its pathway.

1. 4-hydroxybenzoate,NADH:oxygen oxidoreductase (3-hydroxylating), EC 1.14.13.2, 1.14.13.33
   NADPH + O2 + H+ + 4-Hydroxybenzoate => H2O + NADP + Protocatechuate  (cytosol)

2. Protocatechuate:oxygen 3,4-oxidoreductase (decyclizing), EC 1.13.11.3
   O2 + Protocatechuate => 2 H+ + 3-Carboxy-cis,cis-muconate  (cytosol)

3. 2-Carboxy-2,5-dihydro-5-oxofuran-2-acetate lyase (decyclizing), EC 5.5.1.2
   4-Carboxymuconolactone <=> H+ + 3-Carboxy-cis,cis-muconate  (cytosol)

4. (S)-3-Hydroxybutanoyl-CoA:NADP+ oxidoreductase, EC 1.1.1.157
   NADPH + H+ + Acetoacetyl-CoA => NADP + (S)-3-Hydroxybutyryl-CoA  (cytosol)

5. 4-Carboxymuconolactone carboxy-lyase, EC 4.1.1.44
   H+ + 4-Carboxymuconolactone <=> CO2 + 3-oxoadipate-enol-lactone  (cytosol)

6. 4-Carboxymethylbut-3-en-4-olide enol-lactonohydrolase, EC 3.1.1.24
   H2O + 3-oxoadipate-enol-lactone => H+ + 3-Oxoadipate  (cytosol)

7. Succinyl-CoA:3-oxoadipate CoA-transferase, EC 2.8.3.6
   Succinyl-CoA + 3-Oxoadipate <=> Succinate + 3-Oxoadipyl-CoA  (cytosol)

8. 2-Hydroxy-4-oxobutane-1,2,4-tricarboxylate 2,3-hydro-lyase, EC 4.2.1.83
   4-Carboxy-4-hydroxy-2-oxoadipate <=> H2O + 4-Oxalomesaconate  (cytosol)

9. rxn03864, EC 1.1.1.-
   NADH + H+ + 2-Oxocyclohexane-1-carbonyl-CoA => NAD + 2-Hydroxycyclohexane-1-carboxyl-CoA  (cytosol)